Retinol metabolism in Lactiplantibacillus plantarum
Subsystem of Lactobacillus plantarum strain PS128 (Tjmoutinho/Lactobacillus), a genome-scale metabolic model of Lactiplantibacillus plantarum. It holds 4 reactions and 7 genes.
The model file names no subsystems; reactions are grouped by the subsystem or pathway that their identifiers have in BiGG, VMH, KEGG or MetaCyc, so a group may be only a fragment of its pathway.

1. Palmitoyl-CoA:retinol O-acyltransferase (rxn01701_c), EC 2.3.1.76
   Palmitoyl-CoA + Retinol <=> CoA + Retinol palmitate  (cytosol)
   Genes: 1590_._148_._peg_._1350

2. Acyl-CoA:retinol O-acyltransferase (rxn06160_c), EC 2.3.1.76
   Retinol + Acyl-CoA <=> CoA + H+ + Retinyl ester  (cytosol)
   Genes: 1590_._148_._peg_._1350

3. Retinol:NAD+ oxidoreductase (rxn01530_c), EC 1.1.1.1, 1.1.1.105
   NAD + Retinol <=> NADH + H+ + Retinal  (cytosol)
   Genes: 1590_._148_._peg_._1726 or 1590_._148_._peg_._2045 or 1590_._148_._peg_._2868 or 1590_._148_._peg_._3013 or 1590_._148_._peg_._3097 or 1590_._148_._peg_._618

4. Palmitoyl-CoA:retinol O-acyltransferase (rxn11892_c), EC 2.3.1.76
   Palmitoyl-CoA + 11-cis-Retinol <=> CoA + 11-cis-Retinyl palmitate  (cytosol)
   Genes: 1590_._148_._peg_._1350

Genes: 1590_._148_._peg_._1350, 1590_._148_._peg_._1726, 1590_._148_._peg_._2045, 1590_._148_._peg_._2868, 1590_._148_._peg_._3013, 1590_._148_._peg_._3097, 1590_._148_._peg_._618